Path2Models BMID000000141032: Biotin metabolism
Organism: Ralstonia solanacearum (strain GMI1000)
18 reactions and 24 genes.
The model assigns no subsystems; reactions are grouped by the KEGG pathway of their KEGG reaction, so a group may be only a fragment of its pathway. Arrows are two-way because the pipeline did not curate directions.

reaction | equation | compartment | EC | gene rule | PMID
MNXR48741_i: Biotinyl-5'-AMP:apo-[carboxylase] ligase (AMP-forming) | H(+) + AMP + Holo-[carboxylase] ⇌ biotinyl-5'-AMP + Apo-[carboxylase] | intracellular | 6.3.4.10, 6.3.4.11, 6.3.4.15, 6.3.4.9 | RSc0312 | -
MNXR934_i: biotin:CoA ligase (AMP-forming) | H(+) + ATP + biotin ⇌ diphosphate(3-) + biotinyl-5'-AMP | intracellular | 6.2.1.11, 6.3.4.10, 6.3.4.11, 6.3.4.15, 6.3.4.9 | RSc0312 | -
MNXR1141_i: 6-Carboxyhyxanoate:CoA ligase (AMP-forming) | diphosphate(3-) + AMP + pimeloyl-CoA(5-) ⇌ CoA + pimelate(2-) + ATP | intracellular | 6.2.1.14 | - | -
MNXR1455_i: 7,8-Diaminononanoate:carbon-dioxide cyclo-ligase | 3 H(+) + dethiobiotin(1-) + ADP + phosphate ⇌ 7,8-diaminononanoate cation + CO(2) + ATP | intracellular | 6.3.3.3 | RSc1479 or MetaCyc_GCVU_1506_MONOMER | -
MNXR733_i: 6-Carboxyhexanoyl-CoA:L-alanine C-carboxyhexanoyltransferase (decarboxylating) | H(+) + L-alanine zwitterion + pimeloyl-CoA(5-) ⇌ 8-amino-7-oxononanoic acid zwitterion + CoA + CO(2) | intracellular | 2.3.1.47 | RSc1478 or MetaCyc_GCVU_1505_MONOMER | -
MNXR700_i: S-Adenosyl-L-methionine:8-amino-7-oxononanoate aminotransferase | 8-amino-7-oxononanoic acid zwitterion + S-adenosyl-L-methionine ⇌ 7,8-diaminononanoate cation + S-adenosyl-4-methylthio-2-oxobutanoate | intracellular | 2.6.1.62 | RSc1477 or MetaCyc_GCVU_1504_MONOMER | -
MNXR61376_i: RXN-11484.c | 8-amino-7-oxononanoic acid zwitterion + CO(2) + holo-[acyl-carrier protein] ⇌ Pimelyl-[acyl-carrier protein] + L-alanine zwitterion | intracellular | 2.3.1.47 | RSc1478 | -
MNXR61371_i: glutaryl-[acp]-methyl-ester:malonyl-[acyl-carrier protein] C-acyltransferase (decarboxylating) | CO(2) + holo-[acyl-carrier protein] + 3-Ketopimeloyl-[acp] methyl ester ⇌ carboxyacetyl-[acyl-carrier protein] + Glutaryl-[acp] methyl ester | intracellular | 2.3.1.179, 2.3.1.41 | RS00773 or RSc0427 or RSp0357 or RSc1054 or RSp0358 | -
MNXR61370_i: glutaryl-[acp]-methyl-ester:NADP+ oxidoreductase | H(+) + NADPH + Enoylglutaryl-[acp] methyl ester ⇌ NADP(+) + Glutaryl-[acp] methyl ester | intracellular | 1.3.1.10 | RSc1172 | -
MNXR61368_i: 3-hydroxyglutaryl-[acp]-methyl-ester:NADP+ oxidoreductase | H(+) + NADPH + 3-Ketoglutaryl-[acp] methyl ester ⇌ NADP(+) + 3-Hydroxyglutaryl-[acp] methyl ester | intracellular | 1.1.1.100 | RS05466 or RSc0435 or RSc0536 or RSc1052 or RSc2186 or RSc2351 or RSp0359 | -
MNXR61369_i: 3-hydroxyglutaryl-[acp]-methyl-ester hydro-lyase | H2O + Enoylglutaryl-[acp] methyl ester ⇌ 3-Hydroxyglutaryl-[acp] methyl ester | intracellular | 4.2.1.59 | RSc1415 | -
MNXR61372_i: 3-hydroxypimeloyl-[acp]-methyl-ester:NADP+ oxidoreductase | H(+) + NADPH + 3-Ketopimeloyl-[acp] methyl ester ⇌ NADP(+) + 3-Hydroxypimeloyl-[acp] methyl ester | intracellular | 1.1.1.100 | RS05466 or RSc0435 or RSc0536 or RSc1052 or RSc2186 or RSc2351 or RSp0359 | -
MNXR61373_i: 3-hydroxypimeloyl-[acp]-methyl-ester hydro-lyase | H2O + Enoylpimeloyl-[acp] methyl ester ⇌ 3-Hydroxypimeloyl-[acp] methyl ester | intracellular | 4.2.1.59 | RSc1415 | -
MNXR61374_i: pimelyl-[acyl-carrier protein]-methyl-ester:NADP+ oxidoreductase | H(+) + NADPH + Enoylpimeloyl-[acp] methyl ester ⇌ Pimelyl-[acyl-carrier protein] methyl ester + NADP(+) | intracellular | 1.3.1.10 | RSc1172 | -
MNXR61181_i: S-adenosyl-L-methionine:malonyl-CoA O-methyltransferase | H(+) + S-adenosyl-L-homocysteine + Malonyl-[acp] methyl ester ⇌ S-adenosyl-L-methionine + carboxyacetyl-[acyl-carrier protein] | intracellular | 2.1.1.197 | RSc0360 | -
MNXR59220_i: dethiobiotin:sulfur sulfurtransferase | 2 H(+) + dethiobiotin(1-) + 2 S-adenosyl-L-methionine + 2 e(-) + a sulfur acceptor ⇌ biotin + 2 5'-deoxyadenosine + 2 L-methionine zwitterion | intracellular | 2.8.1.6 | RSc0266 | -
MNXR61367_i: malonyl-[acyl-carrier protein]-methyl-ester:malonyl-[acyl-carrier protein] C-acyltransferase | CO(2) + holo-[acyl-carrier protein] + 3-Ketoglutaryl-[acp] methyl ester ⇌ carboxyacetyl-[acyl-carrier protein] + Malonyl-[acp] methyl ester | intracellular | 2.3.1.179, 2.3.1.41 | RS00773 or RSc0427 or RSp0357 or RSc1054 or RSp0358 | -
MNXR59728_i: R04869 | 2 H2O + Holo-[carboxylase] ⇌ Biocytin + 2 a peptide | intracellular | 3.4.-.- | RSc1703 | -